molybdopterin biosynthesis in an organism or community that the file does not name
Subsystem of GCA_000742135.1 (dienerlab/2026_strain_course), a genome-scale metabolic model of an organism or community that the file does not name. It holds 3 reactions and 4 genes.

- H2O + GTP -> PPi + H+ + 8-amino-2,12,12-trihydroxy-4,4a,5a,6,9,10,11,11a,12,12a-decahydro-[1,3,2]dioxaphosphinino[4',5':5,6]pyrano[3,2-g]pteridine 2-oxide in the cytosol. GTP 8,9-lyase (cyclic pyranopterin monophosphate-forming) (EC 4.1.99.22), encoded by KN046818_1_1285.
- L-Cysteine + a [ThiI sulfur-carrier protein]-L-cysteine -> L-Alanine + a ThiI persulfide in the cytosol. RXN-9787 (EC 2.8.1.7), encoded by KN046818_1_2517 or KN046818_1_3415 or KN046818_1_3696.
- 2 Reducedferredoxin + a ThiI persulfide + Adenylated-ThiS-Proteins -> AMP + 2 Oxidizedferredoxin + a [ThiI sulfur-carrier protein]-L-cysteine + C-terminal Gly-NH-CH(2)-C(O)SH residue in the cytosol. RXN-9788 (EC 2.8.1.7), encoded by KN046818_1_2517 or KN046818_1_3415 or KN046818_1_3696.

Genes: KN046818_1_1285, KN046818_1_2517, KN046818_1_3415, KN046818_1_3696